Cardiolipin Biosynthesis CL(14:0/16:0/16:1(11Z)/20:0) (SMP0008121, PW008979)

Organism: Saccharomyces cerevisiae
Category: Metabolic

Reactions and transport
1. Hydrogen Ion + Glycerone phosphate + NADPH => NADP + Glycerol 3-phosphate
2. (2E)-Hexadecenoyl-CoA + Glycerol 3-phosphate => Coenzyme A + 1-palmitoylglycerol 3-phosphate; catalysed by Glycerol-3-phosphate O-acyltransferase (GPT2, SCT1)
3. Palmityl-CoA + 1-palmitoylglycerol 3-phosphate => Coenzyme A + PA(14:0/16:0); catalysed by oleoyl-CoA: lysophosphatidate acyltransferase (LOA1, ALE1, TGL4, SLC1, TGL5)
4. Transport: PA(14:0/16:0) [Mitochondrial Outer Membrane] => PA(14:0/16:0) [Inner Membrane]; transporter: Ups1/Mdm35p heterodimer (UPS1, MDM35)
5. Transport: PA(14:0/16:0) [Endoplasmic Reticulum] => PA(14:0/16:0) [Mitochondrial Outer Membrane]; transporter: ERMES COMPLEX (MMM1, MDM12, MDM10, MDM34)
6. Cytidine triphosphate + Hydrogen Ion + PA(14:0/16:0) => CDP-DG(14:0/16:0) + Pyrophosphate; catalysed by Phosphatidate cytidylyltransferase (CDS1, TAM41); EC 2.7.7.41
7. CDP-DG(14:0/16:0) + Glycerol 3-phosphate => PGP(14:0/16:0) + Cytidine monophosphate + Hydrogen Ion; catalysed by CDP-diacylglycerol--glycerol-3-phosphate 3-phosphatidyltransferase (PGS1); EC 2.7.8.5
8. PGP(14:0/16:0) + Water => PG(14:0/16:0) + Phosphate; catalysed by Phosphatidylglycerophosphatase GEP4, mitochondrial (GEP4); EC 3.1.3.27
9. CDP-DG(16:1(11Z)/20:0) + PG(14:0/16:0) => Cytidine monophosphate + CL(14:0/16:0/16:1(11Z)/20:0) + Hydrogen Ion; catalysed by Cardiolipin synthase (CMP-forming) (CRD1); EC 2.7.8.41
10. CL(14:0/16:0/16:1(11Z)/20:0) => CL(14:0/16:0/16:1(11Z)/20:0) (the change is not specified)
11. CL(14:0/16:0/16:1(11Z)/20:0) => 1-MLCL(0:0/16:0/16:0/16:0); catalysed by lipase Cldp1 (CENPK1137D_3078)
12. 1-MLCL(0:0/16:0/16:0/16:0) => 2-MLCL(16:0/16:0/16:0/0:0)
13. 2-MLCL(16:0/16:0/16:0/0:0) => 2-MLCL(16:0/16:0/16:0/0:0) (the change is not specified)
14. 2-MLCL(16:0/16:0/16:0/0:0) => CL(14:0/16:0/16:1(11Z)/20:0); catalysed by transacylase Taz1p (CENPK1137D_1833)

Proteins
Glycerol-3-phosphate O-acyltransferase 2 (GPT2, P36148); Glycerol-3-phosphate O-acyltransferase 1 (SCT1, P32784); acyl-CoA:lyso-phospholipid acyltransferase (ALE1, Q08548); Probable 1-acyl-sn-glycerol-3-phosphate acyltransferase (SLC1, P33333); Lipase 4 (TGL4, P36165); Lysophosphatidic acid:oleoyl-CoA acyltransferase 1 (LOA1, Q06508); Lipase 5 (TGL5, Q12043); CDP-diacylglycerol--glycerol-3-phosphate 3-phosphatidyltransferase (PGS1, P25578); Phosphatidate cytidylyltransferase, mitochondrial (TAM41, P53230); Phosphatidylglycerophosphatase GEP4, mitochondrial (GEP4, P38812); Protein UPS1, mitochondrial (UPS1, Q05776); Mitochondrial distribution and morphology protein 34 (MDM34, P53083); Phosphatidate cytidylyltransferase (CDS1, P38221); Mitochondrial distribution and morphology protein 35 (MDM35, O60200); Maintenance of mitochondrial morphology protein 1 (MMM1, P41800); Mitochondrial distribution and morphology protein 10 (MDM10, P18409); Mitochondrial distribution and morphology protein 12 (MDM12, Q92328); Cardiolipin synthase (CMP-forming) (CRD1, Q07560); lipase Cldp1 (CENPK1137D_3078, N1P9W4); transacylase Taz1p (CENPK1137D_1833, N1NWI7)

Metabolites
(2E)-Hexadecenoyl-CoA; 1-MLCL(0:0/16:0/16:0/16:0); 1-palmitoylglycerol 3-phosphate; 2-MLCL(16:0/16:0/16:0/0:0); CDP-DG(14:0/16:0); CDP-DG(16:1(11Z)/20:0); CL(14:0/16:0/16:1(11Z)/20:0); Coenzyme A; Cytidine monophosphate; Cytidine triphosphate; Glycerol 3-phosphate; Glycerone phosphate; Hydrogen Ion; NADP; NADPH; PA(14:0/16:0); PG(14:0/16:0); PGP(14:0/16:0); Palmityl-CoA; Phosphate; Pyrophosphate; Water

Summary
The biosynthesis of cardiolipin (CL) begins in the endoplasmic reticulum. Glycerone phosphate interacts with an NADPH resulting in the release of NADP and glycerol 3-phosphate. Glycerol 3-phosphate reacts with glycerol-3-phosphate O-acyltransferase resulting in the release of 1-acyl-sn-glycerol 3-phosphate (lysophosphatidic acid or LysoPA). The resulting compound reacts with an acyl-CoA via lysophosphatidate acyltransferase, resulting in the release of a phosphatidic acid (PA or 1,2-diacyl-sn-glycerol 3-phosphate). Phosphatidic acid is transported to the mitochondrial outer membrane. Once in, it gets transported into the mitochondrial inner membrane. The phosphatidic acid reacts with cytidine triphosphate through a phosphatidate cytidyltransferase resulting in the release of a CDP-diacylglycerol (CDP-DG). The resulting compound reacts with a glycerol 3-phosphate through a CDP-diacylglycerol-glycerol-3-phosphate 3-phosphatidyltransferase resulting in the release of cytidine monophosphate and phosphatidylglycerophosphate (PGP). PGP reacts with phosphatidylglycerophosphatase GEP4 resulting in the release of phosphatidylglycerol (PG). PG reacts with a CDP-DG through a cardiolipin synthase resulting in the release of CL and cytidine monophosphate. Cardiolipin remodelling begins with the removal of an acyl chain to form 1-monolysocardiolipin (1-MLCL) via the lipase Cld1p. This is followed by the enzyme Taz1p transferring an acyl chain from a phospholipid (e.g. phosphatidylcholine) to reform cardiolipin.